Fatty Acid Metabolism in an organism or community that the file does not name (part 1 of 2)
Subsystem of iANid1221 (ZenglerLab/AspergillusGEM), a genome-scale metabolic model of an organism or community that the file does not name. It holds 214 reactions and 121 genes.

- 3-Oxodecanoyl-CoA + CoA -> Acetyl-CoA + Octanoyl-CoA (n-C8:0CoA) in the _x. Acetyl CoA C acetyltransferase  octanoyl CoA   peroxisomal (EC 2.3.1.16, 2.3.1.9), encoded by ANIA_045552 or ANIA_08901 or ANIA_05461.
- Acetyl-CoA + L-Carnitine <-> CoA + O Acetylcarnitine in the _x. Carnitine O acetyltransferase  reverse direction  peroxisomal (EC 2.3.1.7), encoded by ANIA_04548 or ANIA_01658.
- CoA + Acetoacetyl-CoA <-> 2 Acetyl-CoA in the _x. Acetyl-CoA:acetyl-CoA C-acetyltransferase, encoded by ANIA_08221 or ANIA_06101.
- CoA + 3-Oxohexanoyl-CoA <-> Acetyl-CoA + Butanoyl-CoA in the _x. butanoyl-CoA:acetyl-CoA C-butanoyltransferase (EC 2.3.1.16, 2.3.1.9), encoded by ANIA_045552 or ANIA_08901 or ANIA_05461.
- CoA + 3-Oxooctanoyl-CoA <-> Acetyl-CoA + Hexanoyl-CoA (n-C6:0CoA) in the _x. Hexanoyl-CoA:acetyl-CoA C-acyltransferase (EC 2.3.1.9), encoded by ANIA_045552.
- Hexanoyl-CoA (n-C6:0CoA) + FAD -> FADH2 + trans-Hex-2-enoyl-CoA in the _x. Hexanoyl-CoA:(acceptor) 2,3-oxidoreductase (EC 1.3.99.3), encoded by ANIA_02044 or ANIA_02056 or ANIA_04739.
- H2O + trans-Hex-2-enoyl-CoA <-> (S)-3-Hydroxyhexanoyl-CoA in the _x. (S)-Hydroxyhexanoyl-CoA hydro-lyase (EC 4.2.1.17, 4.2.1.74), encoded by ANIA_03593 or ANIA_05081 or ANIA_045364 or ANIA_07540 or ANIA_06363 or ANIA_01626 or ANIA_07962.
- NAD+ + (S)-3-Hydroxyhexanoyl-CoA <-> H+ + NADH + 3-Oxohexanoyl-CoA in the _x. (S)-hydroxyhexanoyl-CoA:NAD oxidoreductase (EC 1.1.1.211, 1.1.1.35), encoded by ANIA_09510.
- Butanoyl-CoA + FAD -> FADH2 + Crotonoyl-CoA in the _x. Butanoyl-CoA:oxygen 2-oxidoreductase (EC 1.3.3.6, 1.3.8.1, 1.3.8.7), encoded by ANIA_08638 or ANIA_05555 or ANIA_02916 or ANIA_01756 or ANIA_02052 or ANIA_02056 or ANIA_02486 or ANIA_00831.
- H2O + Crotonoyl-CoA <-> (S)-3-Hydroxybutanoyl-CoA in the _x. (S)-3-Hydroxybutanoyl-CoA hydro-lyase (EC 4.2.1.150, 4.2.1.17, 4.2.1.55), encoded by ANIA_03593 or ANIA_05081 or ANIA_045364 or ANIA_07540 or ANIA_06363 or ANIA_01626 or ANIA_07962.
- NAD+ + (S)-3-Hydroxybutanoyl-CoA <-> H+ + NADH + Acetoacetyl-CoA in the _x. (S)-3-Hydroxybutanoyl-CoA:NAD oxidoreductase (EC 1.1.1.35), encoded by ANIA_09510.
- ATP + CoA + Octanoate (n-C8:0) <-> AMP + Octanoyl-CoA (n-C8:0CoA) + Diphosphate in the _x. Fatty acid  CoA ligase  octanoate   peroxisomal (EC 6.2.1.3), encoded by ANIA_03874 or ANIA_10616 or ANIA_01449 or ANIA_06386 or ANIA_06145.
- 3 CoA + 3 H2O + 3 NAD+ + 3 O2 + Octanoyl-CoA (n-C8:0CoA) -> 4 Acetyl-CoA + 3 H+ + 3 Hydrogen peroxide + 3 NADH in the _x. Fatty acid oxidation  octanoyl CoA   peroxisomal, encoded by ANIA_04535 or ANIA_039831 or ANIA_03180 or ANIA_06687 or ANIA_00356 or ANIA_04556 or ANIA_08221 or ANIA_05461 or ANIA_02619 or ANIA_09024 or (ANIA_08901 and ANIA_02044) or ANIA_01357.
- Octanoyl-CoA (n-C8:0CoA) + FAD -> FADH2 + trans-Oct-2-enoyl-CoA in the _x. Octanoyl-CoA:oxygen 2-oxidoreductase (EC 1.3.3.6, 1.3.8.7, 1.3.8.8), encoded by ANIA_08638 or ANIA_05555 or ANIA_02916 or ANIA_01756 or ANIA_02052 or ANIA_02056 or ANIA_02486 or ANIA_00831.
- H2O + trans-Oct-2-enoyl-CoA <-> (S)-3-Hydroxyoctanoyl-CoA in the _x. (S)-Hydroxyoctanoyl-CoA hydro-lyase (EC 4.2.1.17, 4.2.1.74), encoded by ANIA_03593 or ANIA_05081 or ANIA_045364 or ANIA_07540 or ANIA_06363 or ANIA_01626 or ANIA_07962.
- NAD+ + (S)-3-Hydroxyoctanoyl-CoA <-> H+ + NADH + 3-Oxooctanoyl-CoA in the _x. (S)-hydroxyoctanoyl-CoA:NAD oxidoreductase (EC 1.1.1.211, 1.1.1.35), encoded by ANIA_09510.
- 3-Oxododecanoyl-CoA + CoA -> Acetyl-CoA + Decanoyl-CoA (n-C10:0CoA) in the _x. Acetyl CoA C acyltransferase  decanoyl CoA   peroxisomal (EC 2.3.1.9), encoded by ANIA_045552.
- Decanoyl-CoA (n-C10:0CoA) + O2 -> Trans-Dec-2-enoyl-CoA + Hydrogen peroxide in the _x. Acyl CoA oxidase  decanoyl CoA   peroxisomal, encoded by ANIA_02044.
- (S)-3-Hydroxydecanoyl-CoA <-> Trans-Dec-2-enoyl-CoA + H2O in the _x. 3 hydroxyacyl CoA dehydratase  3 hydroxydecanoyl CoA   peroxisomal (EC 4.2.1.17, 4.2.1.74), encoded by ANIA_04912 or ANIA_045852 or ANIA_045829 or ANIA_045738 or ANIA_045420 or ANIA_07344 or ANIA_03180 or ANIA_08908 or ANIA_00124.
- Trans-Dec-2-enoyl-CoA + H2O <-> (S)-3-Hydroxydecanoyl-CoA in the _x. (S)-Hydroxydecanoyl-CoA hydro-lyase (EC 4.2.1.17, 4.2.1.74), encoded by ANIA_03593 or ANIA_05081 or ANIA_045364 or ANIA_07540 or ANIA_06363 or ANIA_01626 or ANIA_07962.
- 3-Oxodecanoyl-CoA + H+ + NADH <-> (S)-3-Hydroxydecanoyl-CoA + NAD+ in the _x. 3 hydroxyacyl CoA dehydrogenase  3 oxodecanoyl CoA   peroxisomal (EC 1.1.1.211, 1.1.1.35), encoded by ANIA_09510.
- ATP + CoA + Decanoate (n-C10:0) <-> AMP + Decanoyl-CoA (n-C10:0CoA) + Diphosphate in the _x. Fatty acid  CoA ligase  decanoate   peroxisomal (EC 6.2.1.3), encoded by ANIA_03874 or ANIA_10616 or ANIA_01449 or ANIA_06386 or ANIA_06145.
- Decanoyl-CoA (n-C10:0CoA) + FAD -> Trans-Dec-2-enoyl-CoA + FADH2 in the _x. Decanoyl-CoA:(acceptor) 2,3-oxidoreductase (EC 1.3.99.3), encoded by ANIA_02044 or ANIA_02056 or ANIA_04739.
- 3-Oxotetradecanoyl-CoA + CoA -> Acetyl-CoA + Dodecanoyl-CoA (n-C12:0CoA) in the _x. Acetyl CoA C acetyltransferase  dodecanoyl   peroxisomal (EC 2.3.1.16, 2.3.1.9), encoded by ANIA_045552 or ANIA_08901 or ANIA_05461.
- Dodecanoyl-CoA (n-C12:0CoA) + O2 -> Trans-Dodec-2-enoyl-CoA + Hydrogen peroxide in the _x. Acyl CoA oxidase  dodecanoyl CoA   peroxisomal, encoded by ANIA_02044.
- (S)-3-Hydroxydodecanoyl-CoA <-> Trans-Dodec-2-enoyl-CoA + H2O in the _x. 3 hydroxyacyl CoA dehydratase  3 hydroxydodecanoyl CoA   peroxisomal (EC 4.2.1.17, 4.2.1.74), encoded by ANIA_04912 or ANIA_045852 or ANIA_045829 or ANIA_045738 or ANIA_045420 or ANIA_07344 or ANIA_03180 or ANIA_08908 or ANIA_00124.
- Trans-Dodec-2-enoyl-CoA + H2O <-> (S)-3-Hydroxydodecanoyl-CoA in the _x. (S)-3-Hydroxydodecanoyl-CoA hydro-lyase (EC 4.2.1.17, 4.2.1.74), encoded by ANIA_03593 or ANIA_05081 or ANIA_045364 or ANIA_07540 or ANIA_06363 or ANIA_01626 or ANIA_07962.
- 3-Oxododecanoyl-CoA + H+ + NADH <-> (S)-3-Hydroxydodecanoyl-CoA + NAD+ in the _x. 3 hydroxyacyl CoA dehydrogenase  3 oxodecanoyl CoA   peroxisomal (EC 1.1.1.211, 1.1.1.35), encoded by ANIA_09510.
- ATP + CoA + Dodecanoate (n-C12:0) <-> AMP + Dodecanoyl-CoA (n-C12:0CoA) + Diphosphate in the _x. Fatty acid  CoA ligase  dodecanoate   peroxisomal (EC 6.2.1.3), encoded by ANIA_03874 or ANIA_10616 or ANIA_01449 or ANIA_06386 or ANIA_06145.
- Dodecanoyl-CoA (n-C12:0CoA) + FAD -> Trans-Dodec-2-enoyl-CoA + FADH2 in the _x. Lauroyl-CoA:(acceptor) 2,3-oxidoreductase (EC 1.3.3.6, 1.3.8.7, 1.3.8.8), encoded by ANIA_08638 or ANIA_05555 or ANIA_02916 or ANIA_01756 or ANIA_02052 or ANIA_02056 or ANIA_02486 or ANIA_00831.
- 3-Oxohexadecanoyl-CoA + CoA -> Acetyl-CoA + Tetradecanoyl-CoA (n-C14:0CoA) in the _x. Acetyl CoA acyltransferase  tetradecanoyl CoA   peroxisomal (EC 2.3.1.155, 2.3.1.16, 2.3.1.9), encoded by ANIA_045552 or ANIA_08901 or ANIA_05461.
- O2 + Tetradecanoyl-CoA (n-C14:0CoA) -> Hydrogen peroxide + Trans-Tetradec-2-enoyl-CoA in the _x. Acyl CpA oxidase  tetradecanoyl CoA   peroxisomal, encoded by ANIA_02044.
- (S)-3-Hydroxytetradecanoyl-CoA <-> H2O + Trans-Tetradec-2-enoyl-CoA in the _x. 3 hydroxyacyl CoA dehydratase  3 hydroxytetradecanoyl CoA   peroxisomal (EC 4.2.1.17, 4.2.1.74), encoded by ANIA_04912 or ANIA_045852 or ANIA_045829 or ANIA_045738 or ANIA_045420 or ANIA_07344 or ANIA_03180 or ANIA_08908 or ANIA_00124.
- ATP + CoA + Tetradecanoate (n-C14:0) <-> AMP + Diphosphate + Tetradecanoyl-CoA (n-C14:0CoA) in the _x. Fatty acid  CoA ligase  tetradecanoate   peroxisomal, encoded by ANIA_07651 or ANIA_07916 or ANIA_03824 or ANIA_045894 or ANIA_07651 or ANIA_06386 or ANIA_06189 or ANIA_06145.
- Tetradecanoyl-CoA (n-C14:0CoA) + FAD -> Trans-Tetradec-2-enoyl-CoA + FADH2 in the _x. Tetradecanoyl-CoA:(acceptor) 2,3-oxidoreductase (EC 1.3.3.6, 1.3.8.7, 1.3.8.8), encoded by ANIA_08638 or ANIA_05555 or ANIA_02916 or ANIA_01756 or ANIA_02052 or ANIA_02056 or ANIA_02486 or ANIA_00831.
- CoA + 3 Oxooctadecanoyl CoA -> Acetyl-CoA + Palmitoyl-CoA (n-C16:0CoA) in the _x. Acetyl CoA acyltransferase  hexadecanoyl CoA   peroxisomal, encoded by ANIA_04556 or ANIA_08221 or ANIA_05461 or ANIA_06101 or ANIA_02619 or ANIA_09024 or ANIA_08901.
- O2 + Palmitoyl-CoA (n-C16:0CoA) -> Hydrogen peroxide + Trans-Hexadec-2-enoyl-CoA in the _x. Acyl CoA oxidase  hexadecanoyl CoA   peroxisomal, encoded by ANIA_02044.
- (S)-3-Hydroxyhexadecanoyl-CoA <-> H2O + Trans-Hexadec-2-enoyl-CoA in the _x. 3 hydroxyacyl CoA dehydratase  3 hydroxyhexadecanoyl CoA   peroxisomal (EC 4.2.1.17, 4.2.1.74), encoded by ANIA_04912 or ANIA_045852 or ANIA_045829 or ANIA_045738 or ANIA_045420 or ANIA_07344 or ANIA_03180 or ANIA_08908 or ANIA_00124.
- ATP + CoA + Hexadecanoate (n-C16:0) <-> AMP + Palmitoyl-CoA (n-C16:0CoA) + Diphosphate in the _x. Fatty acid  CoA ligase  hexadecanoate   peroxisomal (EC 6.2.1.3), encoded by ANIA_03874 or ANIA_10616 or ANIA_01449 or ANIA_06386 or ANIA_06145.
- Palmitoyl-CoA (n-C16:0CoA) + FAD -> Trans-Hexadec-2-enoyl-CoA + FADH2 in the _x. Palmitoyl-CoA:oxygen 2-oxidoreductase (EC 1.3.3.6, 1.3.8.7, 1.3.8.8), encoded by ANIA_08638 or ANIA_05555 or ANIA_02916 or ANIA_01756 or ANIA_02052 or ANIA_02056 or ANIA_02486 or ANIA_00831.
- ATP + Choline -> ADP + H+ + Choline phosphate in the _c. Choline kinase (EC 2.7.1.32), encoded by ANIA_10574.
- CTP + H+ + Choline phosphate -> Diphosphate + CDPcholine in the _c. Choline phosphate cytididyltransferase (EC 2.7.7.15), encoded by ANIA_10497.
- 0.01 1 2 Diacylglycerol yeast specific + CDPcholine -> CMP + H+ + 0.01 Phosphatidylcholine yeast specific in the _c. Diacylglycerol cholinephosphotransferase  yeast specific, encoded by ANIA_044182 or ANIA_03295.
- CoA + O Acetylcarnitine <-> Acetyl-CoA + L-Carnitine in the _m. Carnitine O aceyltransferase  mitochondrial (EC 2.3.1.7), encoded by ANIA_04548 or ANIA_01658.
- 2 Acetyl-CoA -> Acetoacetyl-CoA + CoA in the _m. Acetyl CoA C acetyltransferase  mitochondrial (EC 2.3.1.9), encoded by ANIA_045552.
- Acetyl-CoA + ATP + Bicarbonate <-> ADP + H+ + Malonyl-CoA + Phosphate in the _m. Acetyl Coa carboxylase  mitochondrial (EC 6.4.1.2), encoded by ANIA_01548 or ANIA_03354 or ANIA_07921 or ANIA_08880 or ANIA_04060 or ANIA_00077.
- Acyl carrier protein + Malonyl-CoA <-> CoA + Malonyl-[acyl-carrier protein] in the _m. Malonyl CoA ACP transacylase  mitochondrial (EC 2.3.1.-, 2.3.1.0, 2.3.1.39), encoded by (ANIA_01321 and ANIA_01320) or (ANIA_10176 and ANIA_11298).
- 3 H+ + Malonyl-[acyl-carrier protein] + 2 NADPH + Octanoyl-ACP (n-C8:0ACP) -> Acyl carrier protein + CO2 + Decanoyl-ACP (n-C10:0ACP) + H2O + 2 NADP+ in the _m. Fatty acyl ACP synthase  n C100ACP   mitochondrial, encoded by ANIA_09239 or ANIA_01301.
- Acyl carrier protein + Acetyl-CoA <-> Acetyl-ACP + CoA in the _m. Acetyl CoA ACP transacylase (EC 2.3.1.-, 2.3.1.179, 2.3.1.180), encoded by ANIA_09239 and ANIA_01301 and ANIA_04062.
- Acetyl-ACP + 9 H+ + 3 Malonyl-[acyl-carrier protein] + 6 NADPH -> 3 Acyl carrier protein + 3 CO2 + 3 H2O + 6 NADP+ + Octanoyl-ACP (n-C8:0ACP) in the _m. Fatty acyl ACP synthase  n C80ACP   mitochondrial  lumped reaction, encoded by ANIA_09239 or ANIA_01301.
- Decanoyl-ACP (n-C10:0ACP) + 3 H+ + Malonyl-[acyl-carrier protein] + 2 NADPH -> Acyl carrier protein + CO2 + Dodecanoyl-ACP (n-C12:0ACP) + H2O + 2 NADP+ in the _m. Fatty acyl ACP synthase  n C120ACP   mitochondrial, encoded by ANIA_09239 or ANIA_01301.
- Dodecanoyl-ACP (n-C12:0ACP) + 3 H+ + Malonyl-[acyl-carrier protein] + 2 NADPH -> Acyl carrier protein + CO2 + H2O + Myristoyl-ACP (n-C14:0ACP) + 2 NADP+ in the _m. Fatty acyl ACP synthase  n C140ACP   mitochondrial, encoded by ANIA_09239 or ANIA_01301.
- 3 H+ + Malonyl-[acyl-carrier protein] + Myristoyl-ACP (n-C14:0ACP) + 2 NADPH -> Acyl carrier protein + CO2 + H2O + 2 NADP+ + Palmitoyl-ACP (n-C16:0ACP) in the _m. Fatty acyl ACP synthase  n C160ACP   mitochondrial, encoded by ANIA_09239 or ANIA_01301.
- 3 H+ + Malonyl-[acyl-carrier protein] + 2 NADPH + Palmitoyl-ACP (n-C16:0ACP) -> Acyl carrier protein + CO2 + H2O + 2 NADP+ + Octadecanoyl-ACP (n-C18:0ACP) in the _m. Fatty acyl ACP synthase  n C180ACP   mitochondrial, encoded by ANIA_09239 or ANIA_01301.
- 4 H+ + Malonyl-[acyl-carrier protein] + 3 NADPH + O2 + Palmitoyl-ACP (n-C16:0ACP) -> Acyl carrier protein + CO2 + 3 H2O + 3 NADP+ + Cis-octadec-11-enoyl-[acyl-carrier protein] (n-C18:1) in the _m. Fatty acyl ACP synthase  n C181ACP   mitochondrial, encoded by ANIA_09239 or ANIA_01301.
- 5 H+ + Malonyl-[acyl-carrier protein] + 4 NADPH + 2 O2 + Palmitoyl-ACP (n-C16:0ACP) -> Acyl carrier protein + CO2 + 5 H2O + 4 NADP+ + Octadecynoyl ACP n C182ACP in the _m. Fatty acyl ACP synthase  n C182ACP   mitochondrial, encoded by ANIA_09239 or ANIA_01301.
- 4 H+ + Malonyl-[acyl-carrier protein] + Myristoyl-ACP (n-C14:0ACP) + 3 NADPH + O2 -> Acyl carrier protein + CO2 + 3 H2O + Cis-hexadec-9-enoyl-[acyl-carrier protein] (n-C16:1) + 3 NADP+ in the _m. Fatty acyl ACP synthase  n C161ACP   mitochondrial, encoded by ANIA_09239 or ANIA_01301.
- Dodecanoyl-ACP (n-C12:0ACP) + 4 H+ + Malonyl-[acyl-carrier protein] + 3 NADPH + O2 -> Acyl carrier protein + CO2 + 3 H2O + 3 NADP+ + Cis-tetradec-7-enoyl-[acyl-carrier protein] (n-C14:1) in the _m. Fatty acyl ACP synthase  n C141ACP   mitochondrial, encoded by ANIA_09239 or ANIA_01301.
- Acetyl-CoA + Butanoyl-CoA -> CoA + 3-Oxohexanoyl-CoA in the _m. acetyl-CoA C-acyltransferase (C6:0) (EC 2.3.1.16, 2.3.1.9), encoded by ANIA_045552 or ANIA_08901 or ANIA_05461.
- H+ + NADH + 3-Oxohexanoyl-CoA <-> NAD+ + (S)-3-Hydroxyhexanoyl-CoA in the _m. 3-hydroxyacyl-CoA dehydrogenase (C6:0) (EC 1.1.1.211, 1.1.1.35), encoded by ANIA_09510.
- (S)-3-Hydroxyhexanoyl-CoA <-> H2O + trans-Hex-2-enoyl-CoA in the _m. enoyl-CoA hydratase (C6:0) (EC 4.2.1.17, 4.2.1.74), encoded by ANIA_03593 or ANIA_05081 or ANIA_045364 or ANIA_07540 or ANIA_06363 or ANIA_01626 or ANIA_07962.
- H+ + NADPH + trans-Hex-2-enoyl-CoA -> NADP+ + Hexanoyl-CoA (n-C6:0CoA) in the _m. trans-2-enoyl-CoA reductase (NADPH) (C6:0) (EC 1.3.1.8), encoded by ANIA_04062.
- Acetyl-CoA + Hexanoyl-CoA (n-C6:0CoA) -> CoA + 3-Oxooctanoyl-CoA in the _m. acetyl-CoA C-acyltransferase (C8:0) (EC 2.3.1.9), encoded by ANIA_045552.
- H+ + NADH + 3-Oxooctanoyl-CoA <-> NAD+ + (S)-3-Hydroxyoctanoyl-CoA in the _m. 3-hydroxyacyl-CoA dehydrogenase (C8:0) (EC 1.1.1.211, 1.1.1.35), encoded by ANIA_09510.
- (S)-3-Hydroxyoctanoyl-CoA <-> H2O + trans-Oct-2-enoyl-CoA in the _m. enoyl-CoA hydratase (C8:0) (EC 4.2.1.17, 4.2.1.74), encoded by ANIA_03593 or ANIA_05081 or ANIA_045364 or ANIA_07540 or ANIA_06363 or ANIA_01626 or ANIA_07962.
- H+ + NADPH + trans-Oct-2-enoyl-CoA -> NADP+ + Octanoyl-CoA (n-C8:0CoA) in the _m. trans-2-enoyl-CoA reductase (NADPH) (C8:0) (EC 1.3.1.38, 1.3.1.8), encoded by ANIA_04062.
- Acetyl-CoA + Octanoyl-CoA (n-C8:0CoA) -> CoA + 3-Oxodecanoyl-CoA in the _m. acetyl-CoA C-acyltransferase (C10:0) (EC 2.3.1.16, 2.3.1.9), encoded by ANIA_045552 or ANIA_08901 or ANIA_05461.
- H+ + NADH + 3-Oxodecanoyl-CoA <-> NAD+ + (S)-3-Hydroxydecanoyl-CoA in the _m. 3-hydroxyacyl-CoA dehydrogenase (C10:0) (EC 1.1.1.211, 1.1.1.35), encoded by ANIA_09510.
- (S)-3-Hydroxydecanoyl-CoA <-> H2O + trans-Dec-2-enoyl-CoA in the _m. enoyl-CoA hydratase (C10:0) (EC 4.2.1.17, 4.2.1.74), encoded by ANIA_03593 or ANIA_05081 or ANIA_045364 or ANIA_07540 or ANIA_06363 or ANIA_01626 or ANIA_07962.
- H+ + NADPH + trans-Dec-2-enoyl-CoA -> NADP+ + Decanoyl-CoA (n-C10:0CoA) in the _m. trans-2-enoyl-CoA reductase (NADPH) (C10:0) (EC 1.3.1.8), encoded by ANIA_04062.
- Acetyl-CoA + Decanoyl-CoA (n-C10:0CoA) -> CoA + 3-Oxododecanoyl-CoA in the _m. acetyl-CoA C-acyltransferase (C12:0) (EC 2.3.1.9), encoded by ANIA_045552.
- H+ + NADH + 3-Oxododecanoyl-CoA <-> NAD+ + (S)-3-Hydroxydodecanoyl-CoA in the _m. 3-hydroxyacyl-CoA dehydrogenase (C12:0) (EC 1.1.1.211, 1.1.1.35), encoded by ANIA_09510.
- (S)-3-Hydroxydodecanoyl-CoA <-> H2O + trans-Dodec-2-enoyl-CoA in the _m. enoyl-CoA hydratase (C12:0) (EC 4.2.1.17, 4.2.1.74), encoded by ANIA_03593 or ANIA_05081 or ANIA_045364 or ANIA_07540 or ANIA_06363 or ANIA_01626 or ANIA_07962.
- H+ + NADPH + trans-Dodec-2-enoyl-CoA -> NADP+ + Dodecanoyl-CoA (n-C12:0CoA) in the _m. trans-2-enoyl-CoA reductase (NADPH) (C12:0) (EC 1.3.1.38, 1.3.1.8), encoded by ANIA_04062.
- Acetyl-CoA + Dodecanoyl-CoA (n-C12:0CoA) -> CoA + 3-Oxotetradecanoyl-CoA in the _m. acetyl-CoA C-acyltransferase (C14:0) (EC 2.3.1.16, 2.3.1.9), encoded by ANIA_045552 or ANIA_08901 or ANIA_05461.
- H+ + NADH + 3-Oxotetradecanoyl-CoA <-> NAD+ + (S)-3-Hydroxytetradecanoyl-CoA in the _m. 3-hydroxyacyl-CoA dehydrogenase (C14:0) (EC 1.1.1.211, 1.1.1.35), encoded by ANIA_09510.
- (S)-3-Hydroxytetradecanoyl-CoA <-> H2O + trans-Tetradec-2-enoyl-CoA in the _m. enoyl-CoA hydratase (C14:0) (EC 4.2.1.17, 4.2.1.74), encoded by ANIA_03593 or ANIA_05081 or ANIA_045364 or ANIA_07540 or ANIA_06363 or ANIA_01626 or ANIA_07962.
- H+ + NADPH + trans-Tetradec-2-enoyl-CoA -> NADP+ + Tetradecanoyl-CoA (n-C14:0CoA) in the _m. trans-2-enoyl-CoA reductase (NADPH) (C14:0) (EC 1.3.1.38, 1.3.1.8), encoded by ANIA_04062.
- Acetyl-CoA + Tetradecanoyl-CoA (n-C14:0CoA) -> CoA + 3-Oxohexadecanoyl-CoA in the _m. acetyl-CoA C-acyltransferase (C16:0) (EC 2.3.1.155, 2.3.1.16, 2.3.1.9), encoded by ANIA_045552 or ANIA_08901 or ANIA_05461.
- H+ + NADH + 3-Oxohexadecanoyl-CoA <-> NAD+ + (S)-3-Hydroxyhexadecanoyl-CoA in the _m. 3-hydroxyacyl-CoA dehydrogenase (C16:0) (EC 1.1.1.211, 1.1.1.35), encoded by ANIA_09510.
- (S)-3-Hydroxyhexadecanoyl-CoA <-> H2O + trans-Hexadec-2-enoyl-CoA in the _m. enoyl-CoA hydratase (C16:0) (EC 4.2.1.17, 4.2.1.74), encoded by ANIA_03593 or ANIA_05081 or ANIA_045364 or ANIA_07540 or ANIA_06363 or ANIA_01626 or ANIA_07962.
- H+ + NADPH + trans-Hexadec-2-enoyl-CoA -> NADP+ + Palmitoyl-CoA (n-C16:0CoA) in the _m. trans-2-enoyl-CoA reductase (NADPH) (C16:0) (EC 1.3.1.38, 1.3.1.8), encoded by ANIA_04062.
- CTP + H+ + 0.01 Phosphatidate yeast specific <-> Diphosphate + 0.01 CDPdiacylglycerol yeast specific in the _m. CDP Diacylglycerol synthetase  yeast specific  mitochondrial, encoded by ANIA_06920.
- Glycerol 3-phosphate + 0.01 CDPdiacylglycerol yeast specific <-> CMP + H+ + 0.01 Phosphatidylglycerophosphate yeast specific in the _m. CDP diacylglycerol  serine O phosphatidyltransferae  yeast specific  mitochondrial, encoded by ANIA_07059.
- H2O + 0.01 Phosphatidylglycerophosphate yeast specific -> Phosphate + 0.01 Phosphatidylglycerol yeast specific in the _m. Phosphatidylglycerol phosphate phosphatase A  yeast specific  mitochondrial, no gene assigned.
- 0.01 CDPdiacylglycerol yeast specific + 0.01 Phosphatidylglycerol yeast specific -> CMP + H+ + 0.01 Cardiolipin yeast specific in the _m. Cardiolipin synthase  yeast specific  mitochondrial, encoded by ANIA_01908.
- L-Serine + 0.01 CDPdiacylglycerol yeast specific <-> CMP + H+ + 0.01 Phosphatidylserine yeast specific in the _m. Phosphatidylserine synthase  yeast specific  mitochondrial, encoded by ANIA_038151 or ANIA_06968.
- H+ + 0.01 Phosphatidylserine yeast specific -> CO2 + 0.01 Phosphatidylethanolamine yeast specific in the _m. Phosphatidylserine decarboxylase  yeast specific  mitochondrial, encoded by ANIA_04671.
- Dodecanoyl-ACP (n-C12:0ACP) + H2O <-> Acyl carrier protein + Dodecanoate (n-C12:0) + H+ in the _c. Fatty-acyl-ACP hydrolase (EC 3.1.2.21), encoded by (ANIA_01321 and ANIA_01320) or (ANIA_10176 and ANIA_11298).
- Acyl carrier protein + Acetyl-CoA <-> Acetyl-ACP + CoA in the _c. Acetyl-CoA ACP transacylase (EC 2.3.1.-, 2.3.1.179, 2.3.1.180), encoded by (ANIA_01321 and ANIA_01320) or (ANIA_10176 and ANIA_11298).
- H2O + Myristoyl-ACP (n-C14:0ACP) <-> Acyl carrier protein + H+ + Tetradecanoate (n-C14:0) in the _c. Fatty-acyl-ACP hydrolase (EC 3.1.2.14), encoded by (ANIA_01321 and ANIA_01320) or (ANIA_10176 and ANIA_11298).
- H2O + Cis-tetradec-7-enoyl-[acyl-carrier protein] (n-C14:1) <-> Acyl carrier protein + H+ + Tetradecenoate (n-C14:1) in the _c. Fatty-acyl-ACP hydrolase (EC 3.1.2.14), encoded by (ANIA_01321 and ANIA_01320) or (ANIA_10176 and ANIA_11298).
- H2O + Palmitoyl-ACP (n-C16:0ACP) <-> Acyl carrier protein + H+ + Hexadecanoate (n-C16:0) in the _c. Fatty-acyl-ACP hydrolase (EC 3.1.2.14), encoded by (ANIA_01321 and ANIA_01320) or (ANIA_10176 and ANIA_11298).
- H2O + Cis-hexadec-9-enoyl-[acyl-carrier protein] (n-C16:1) <-> Acyl carrier protein + H+ + Hexadecenoate (n-C16:1) in the _c. Fatty-acyl-ACP hydrolase (EC 3.1.2.14), encoded by (ANIA_01321 and ANIA_01320) or (ANIA_10176 and ANIA_11298).
- H2O + Octadecanoyl-ACP (n-C18:0ACP) <-> Acyl carrier protein + H+ + Octadecanoate (n-C18:0) in the _c. Fatty acyl ACP hydrolase (EC 3.1.2.14), encoded by (ANIA_01321 and ANIA_01320) or (ANIA_10176 and ANIA_11298).
- H2O + Cis-octadec-11-enoyl-[acyl-carrier protein] (n-C18:1) <-> Acyl carrier protein + H+ + Octadecenoate (n-C18:1) in the _c. Fatty acyl ACP hydrolase (EC 3.1.2.14), encoded by (ANIA_01321 and ANIA_01320) or (ANIA_10176 and ANIA_11298).
- H2O + Octadecynoyl ACP n C182ACP <-> Acyl carrier protein + H+ + Octadecadienoate n C182 in the _c. Fatty acyl ACP hydrolase, encoded by (ANIA_01321 and ANIA_01320) or (ANIA_10176 and ANIA_11298).
- Acyl carrier protein + Malonyl-CoA <-> CoA + Malonyl-[acyl-carrier protein] in the _c. Malonyl-CoA-ACP transacylase (EC 2.3.1.-, 2.3.1.0, 2.3.1.39), encoded by ANIA_10555.
- ATP + CoA + Octadecadienoate n C182 <-> AMP + Diphosphate + Octadecynoyl CoA n C182CoA in the _c. Fatty acid  CoA ligase  octadecynoate, encoded by ANIA_07651 or ANIA_07916 or ANIA_03824 or ANIA_045894 or ANIA_07651 or ANIA_06386 or ANIA_06189 or ANIA_06145.
- 0.02 Decanoyl-CoA (n-C10:0CoA) + 0.06 Dodecanoyl-CoA (n-C12:0CoA) + 0.17 Hexadecenoyl-CoA (n-C16:1CoA) + 0.24 Octadecenoyl-CoA (n-C18:1CoA) + 0.27 Palmitoyl-CoA (n-C16:0CoA) + 0.05 Stearoyl-CoA (n-C18:0CoA) + 0.1 Tetradecanoyl-CoA (n-C14:0CoA) + 0.01 1 Acyl sn glycerol 3 phosphate + 0.09 Octadecynoyl CoA n C182CoA -> CoA + 0.01 Phosphatidate yeast specific in the _c. 1 Acyl glycerol 3 phosphate acyltransferase  yeast specific, encoded by ANIA_10219.
- H2O + 0.01 Phosphatidate yeast specific -> Phosphate + 0.01 1 2 Diacylglycerol yeast specific in the _c. Diacylglycerol pyrophosphate phosphatase  yeast specific, encoded by ANIA_07164 or ANIA_08662.
- 0.01 1 2 Diacylglycerol yeast specific + CDPethanolamine <-> CMP + H+ + 0.01 Phosphatidylethanolamine yeast specific in the _c. Ethanolaminephosphotransferase  yeast specific, encoded by ANIA_044182 or ANIA_03295.
- S-Adenosyl-L-methionine + 0.01 Phosphatidylethanolamine yeast specific -> S-Adenosyl-L-homocysteine + H+ + 0.01 Phosphatidyl N methylethanolamine yeast specific in the _c. Phosphatidylethanolamine N methyltransferase  yeast specific, encoded by ANIA_01376.
- S-Adenosyl-L-methionine + 0.01 Phosphatidyl N methylethanolamine yeast specific -> S-Adenosyl-L-homocysteine + H+ + 0.01 Phosphatidyl N dimethylethanolamine in the _c. Methylene fatty acyl phospholipid synthase  yeast specific, encoded by ANIA_04047.
- S-Adenosyl-L-methionine + 0.01 Phosphatidyl N dimethylethanolamine -> S-Adenosyl-L-homocysteine + H+ + 0.01 Phosphatidylcholine yeast specific in the _c. Phosphatidyl N methylethanolamine N methyltransferase  yeast specific, encoded by ANIA_04047.
- CTP + H+ + 0.01 Phosphatidate yeast specific <-> Diphosphate + 0.01 CDPdiacylglycerol yeast specific in the _c. CDP Diacylglycerol synthetase  yeast specific, encoded by ANIA_06920.
- Myo-Inositol + 0.01 CDPdiacylglycerol yeast specific -> CMP + H+ + 0.01 Phosphatidyl 1D myo inositol yeast specific in the _c. Phosphatidylinositol synthase  yeast specific, encoded by ANIA_04668.
- ATP + 0.01 Phosphatidyl 1D myo inositol yeast specific -> ADP + H+ + 0.01 Phosphatidyl 1D myo 3 inositol yeast specific in the _c. 1 phosphatidylinositol 3 kinase  yeast specific, encoded by ANIA_06383 or ANIA_03339 or ANIA_10848.
- ATP + 0.01 Phosphatidyl 1D myo 3 inositol yeast specific -> ADP + H+ + 0.01 1 Phosphatidyl D myo inositol 3 5 bisphosphate yeast specific in the _c. Phosphatidylinositol 3 phosphate 5 kinase  yeast specfic, encoded by ANIA_02961.
- H2O + 0.01 1 Phosphatidyl D myo inositol 3 5 bisphosphate yeast specific -> Phosphate + 0.01 Phosphatidyl 1D myo 3 inositol yeast specific in the _c. 1 phosphatidylinositol 3 5 bisphosphate 5 phosphatase  yeast specific, encoded by ANIA_04654 or ANIA_01126 or ANIA_00943 or ANIA_11483.